C5-Branched dibasic acid metabolism - Actinobacillus pleuropneumoniae AP76 (serotype 7)
KEGG pathway apa00660
Organism: Actinobacillus pleuropneumoniae AP76 (serotype 7) (Prokaryotes > Bacteria > other Gammaproteobacteria > Actinobacillus)
The steps and any description are KEGG's general ones. This genome's genes are matched to them by orthology.
Class: Metabolism > Carbohydrate metabolism

Isoleucine biosynthesis, pyruvate => 2-oxobutanoate (module M00535, partly present)
1) Pyruvate => (R)-2-Methylmalate. Reaction R07399. No gene is listed for this step.
2) (R)-2-Methylmalate <=> 2-Methylmaleate. (R)-2-Methylmalate <=> 2-Methylmaleate + H2O (R03896, EC 4.2.1.35). Catalysed by 3-isopropylmalate/(R)-2-methylmalate dehydratase large subunit: leuC (APP7_0141); 3-isopropylmalate/(R)-2-methylmalate dehydratase small subunit: leuD (APP7_0140).
3) 2-Methylmaleate <=> D-erythro-3-Methylmalate. 2-Methylmaleate + H2O <=> D-erythro-3-Methylmalate (R03898, EC 4.2.1.35). Catalysed by 3-isopropylmalate/(R)-2-methylmalate dehydratase large subunit: leuC; 3-isopropylmalate/(R)-2-methylmalate dehydratase small subunit: leuD.
4) D-erythro-3-Methylmalate <=> 2-Oxobutanoate. 2-Oxobutanoate + CO2 + NADH + H+ <=> D-erythro-3-Methylmalate + NAD+ (R00994, EC 1.1.1.85). Catalysed by 3-isopropylmalate dehydrogenase: leuB (APP7_0507).

Further reactions
Pyruvate => (S)-2-Acetolactate. (S)-2-Acetolactate + CO2 <=> 2 Pyruvate (R00226, EC 2.2.1.6). Catalysed by acetolactate synthase I/II/III large subunit: ilvG (APP7_0098), ilvI (APP7_0770); acetolactate synthase I/III small subunit: ilvH (APP7_0771); acetolactate synthase II small subunit: ilvM (APP7_0097).
Itaconate <=> Itaconyl-CoA. ATP + Itaconate + CoA <=> ADP + Orthophosphate + Itaconyl-CoA (R02404, EC 6.2.1.5). Catalysed by succinyl-CoA synthetase alpha subunit: sucD (APP7_0528); succinyl-CoA synthetase beta subunit: sucC (APP7_0529).
